One subsystem of AGORA2 Streptococcus salivarius PS4, a genome-scale metabolic model of Streptococcus salivarius PS4, version 2.01: 19 reactions and 10 genes.

reaction | equation | compartment | EC | gene rule | PMID
acetyl-CoA C-acyltransferase (butanoyl-CoA) (r) | Acetyl-CoA + Butanoyl-CoA ⇌ 3-Oxohexanoyl-CoA + CoA | cytosol | 2.3.1.16 | (PS4_RS05305 or PS4_RS03350) or (PS4_RS03350 or PS4_RS05305 or WP_002888667.1) | -
acetyl-CoA C-acyltransferase (hexanoyl-CoA) (r) | Acetyl-CoA + Hexanoyl-CoA (n-C6:0CoA) ⇌ 3-Oxooctanoyl-CoA + CoA | cytosol | 2.3.1.16 | PS4_RS03350 or PS4_RS05305 | -
acetyl-CoA C-acyltransferase (octanoyl-CoA) (r) | Acetyl-CoA + Octanoyl-CoA (n-C8:0CoA) ⇌ 3-Oxodecanoyl-CoA + CoA | cytosol | 2.3.1.16 | PS4_RS03350 or PS4_RS05305 | -
acetyl-CoA C-acyltransferase (decanoyl-CoA) (r) | Acetyl-CoA + Decanoyl-CoA (n-C10:0CoA) ⇌ 3-Oxododecanoyl-CoA + CoA | cytosol | 2.3.1.16 | PS4_RS05305 or PS4_RS03350 | -
acetyl-CoA C-acyltransferase (dodecanoyl-CoA) (r) | Acetyl-CoA + Dodecanoyl-CoA (n-C12:0CoA) ⇌ 3-Oxotetradecanoyl-CoA + CoA | cytosol | 2.3.1.16 | PS4_RS03350 or PS4_RS05305 | -
acetyl-CoA C-acyltransferase (tetradecanoyl-CoA) (r) | Acetyl-CoA + Tetradecanoyl-CoA (n-C14:0CoA) ⇌ 3-oxopalmitoyl-CoA(4-) + CoA | cytosol | 2.3.1.16 | PS4_RS05305 or PS4_RS03350 | -
Acetyl Coenzyme A Acp Transacylase | acyl carrier protein + Acetyl-CoA ⇌ Acetyl-ACP + CoA | cytosol | 2.3.1.38 | PS4_RS06115 and PS4_RS06140 | -
fatty-acid-CoA thioesterase (hexadecanoate) | H2O + Palmitoyl-CoA (n-C16:0CoA) → CoA + H+ + Hexadecanoate (n-C16:0) | cytosol | 3.1.2.2, 3.1.2.22 | PS4_RS05360 | -
fatty-acid-CoA thioesterase (octadecanoate) | H2O + Stearoyl-CoA (n-C18:0CoA) → CoA + H+ + octadecanoate (n-C18:0) | cytosol | 3.1.2.2 | PS4_RS05360 | -
fatty-acid-CoA thioesterase (octadecenoate) | H2O + Octadecenoyl-CoA (n-C18:1CoA) → CoA + H+ + octadecenoate (n-C18:1) | cytosol | - | PS4_RS05360 | -
Palmitoyl Coenzyme A Hydrolase | H2O + alpha-Linolenoyl-CoA → CoA + H+ + alpha-linolenate | cytosol | 3.1.2.2 | PS4_RS05360 | -
Palmitoyl Coenzyme A Hydrolase | H2O + timnodonyl coenzyme A → CoA + H+ + timnodonic acid C20:5, n-3 | cytosol | 3.1.2.2 | PS4_RS05360 | -
Palmitoyl Coenzyme A Hydrolase | cervonyl coenzyme A + H2O → CoA + cervonic acid, C22:6 n-3 + H+ | cytosol | 3.1.2.2 | PS4_RS05360 | -
Palmitoyl Coenzyme A Hydrolase | H2O + linoleic coenzyme A → CoA + H+ + linoleate | cytosol | 3.1.2.2 | PS4_RS05360 | -
Palmitoyl Coenzyme A Hydrolase | H2O + gamma-linolenoyl-CoA(4-) → CoA + H+ + gamma-linolenate | cytosol | 3.1.2.2 | PS4_RS05360 | -
Palmitoyl Coenzyme A Hydrolase | dihomo-gamma-linolenyl coenzyme A + H2O → CoA + dihomo-gamma-linolenic acid (n-6) + H+ | cytosol | 3.1.2.2 | PS4_RS05360 | -
Palmitoyl Coenzyme A Hydrolase | arachidonoyl-CoA(4-) + H2O → arachidonate + CoA + H+ | cytosol | 3.1.2.2 | PS4_RS05360 | -
Malonyl Coenzyme A-Acp Transacylase | acyl carrier protein + Malonyl-CoA ⇌ CoA + Malonyl-[acyl-carrier protein] | cytosol | 2.3.1.85 | WP_004184031.1 or PS4_RS06125 | -
Palmitoyl-CoA:retinol O-acyltransferase | O2 + Palmitoyl-CoA (n-C16:0CoA) + All-trans-Retinol → Retinyl Palmitate + CoA + H2O | cytosol | - | PS4_RS08780 or WP_002889407.1 | -

Genes: PS4_RS05305, PS4_RS03350, WP_002888667.1, PS4_RS06115, PS4_RS06140, PS4_RS05360, WP_004184031.1, PS4_RS06125, PS4_RS08780, WP_002889407.1

Subsystem: Fatty acid oxidation